Organism: Mus musculus
Category: Metabolic

Description:
A triglyceride (TG, triacylglycerol, TAG, or triacylglyceride) is an ester derived from glycerol and three fatty acids. Triglycerides are the main constituents of body fat in humans and other animals, as well as vegetable fat. They are also present in the blood to enable the bidirectional transference of adipose fat and blood glucose from the liver, and are a major component of human skin oils (Wikipedia). De novo biosynthesis of triglycerides is also known as the phosphatidic acid pathway, and it is mainly associated with the liver and adipose tissue. All membrane-localized enzymes are coloured dark green in the image. First, dihydroxyacetone phosphate (or glycerone phosphate) from glycolysis is used by the cytosolic enzyme glycerol-3-phosphate dehydrogenase [NAD(+)] to synthesize sn-glycerol 3-phosphate. Second, the mitochondrial outer membrane enzyme glycerol-3-phosphate acyltransferase esterifies an acyl-group to the sn-1 position of sn-glycerol 3-phosphate to form 1-acyl-sn-glycerol 3-phosphate (lysophosphatidic acid or LPA). The next three steps are localized to the endoplasmic reticulum membrane. The enzyme 1-acyl-sn-glycerol-3-phosphate acyltransferase converts LPA into phosphatidic acid (1,2-diacyl-sn-glycerol 3-phosphate) by esterifying an acyl-group to the sn-2 position of the glycerol backbone. Next, magnesium-dependent phosphatidate phosphatase catalyzes the conversion of phosphatidic acid into diacylglycerol. Last, the enzyme diacylglycerol O-acyltransferase synthesizes triacylglycerol from diacylglycerol and a fatty acyl-CoA.

Reactions:
1. NADH + Dihydroxyacetone phosphate + Hydrogen Ion => NAD + Glycerol 3-phosphate; enzyme: Glycerol-3-phosphate dehydrogenase [NAD(+)], cytoplasmic (Gpd1)
2. Pentadecanoyl-CoA + Glycerol 3-phosphate => Coenzyme A + LPA(15:0/0:0); enzyme: Glycerol-3-phosphate acyltransferase 1, mitochondrial (Gpam)
3. Transport: LPA(15:0/0:0) [Mitochondrial Outer Membrane] => LPA(15:0/0:0) [Endoplasmic Reticulum Membrane]
4. Stearoyl-CoA + LPA(15:0/0:0) => Coenzyme A + PA(15:0/18:0); enzyme: 1-acyl-sn-glycerol-3-phosphate acyltransferase beta (Agpat2)
5. PA(15:0/18:0) + Water => DG(15:0/18:0/0:0) + Phosphate; enzyme: Phosphatidate phosphatase LPIN1 (Lpin1)
6. DG(15:0/18:0/0:0) + Stearidonoyl-CoA => Coenzyme A + TG(15:0/18:0/18:4(6Z,9Z,12Z,15Z)); enzyme: Diacylglycerol O-acyltransferase 1 (Dgat1)

Linked pathways:
Glycolysis via Dihydroxyacetone phosphate

Proteins:
Diacylglycerol O-acyltransferase 1 (Dgat1, Q9Z2A7); Glycerol-3-phosphate acyltransferase 1, mitochondrial (Gpam, Q61586); Phosphatidate phosphatase LPIN1 (Lpin1, Q91ZP3); 1-acyl-sn-glycerol-3-phosphate acyltransferase beta (Agpat2, Q8K3K7); Glycerol-3-phosphate dehydrogenase [NAD(+)], cytoplasmic (Gpd1, P13707)

Metabolites:
Coenzyme A; DG(15:0/18:0/0:0); Dihydroxyacetone phosphate; Glycerol 3-phosphate; Hydrogen Ion; LPA(15:0/0:0); NAD; NADH; PA(15:0/18:0); Pentadecanoyl-CoA; Phosphate; Stearidonoyl-CoA; Stearoyl-CoA; TG(15:0/18:0/18:4(6Z,9Z,12Z,15Z)); Water

Pathway: De Novo Triacylglycerol Biosynthesis TG(15:0/18:0/18:4(6Z,9Z,12Z,15Z)) (SMP0064828, PW065838)